1262888.0 (lanl/friendlyNets): glycine biosynthesis II
Organism: Eubacterium sp. CAG:274
3 reactions.
The model file names no subsystems; reactions are grouped by the subsystem or pathway that their identifiers have in BiGG, VMH, KEGG or MetaCyc, so a group may be only a fragment of its pathway.

- DIHYDROLIPOYL-GCVH + NAD -> PROTEIN-LIPOYLLYSINE + NADH + H+ in the cytosol. RXN-8629 (EC 1.8.1.4), no gene assigned.
- Glycine + H+ + PROTEIN-LIPOYLLYSINE -> CO2 + AMINOMETHYLDIHYDROLIPOYL-GCVH in the cytosol. glycine:H-protein-lipoyllysine oxidoreductase (decarboxylating, acceptor-amino-methylating) (EC 1.4.4.2), no gene assigned.
- AMINOMETHYLDIHYDROLIPOYL-GCVH + Tetrahydrofolate -> NH3 + 5-10-Methylenetetrahydrofolate + DIHYDROLIPOYL-GCVH in the cytosol. [protein]-8-S-aminomethyldihydrolipoyllysine:tetrahydrofolate aminomethyltransferase (ammonia-forming) (EC 2.1.2.10), no gene assigned.